One subsystem of pair2_40-160GAP (csiro/PLUM), a genome-scale metabolic model of Pseudomonas aeruginosa PAO1: 4 reactions and 11 genes.
The model file names no subsystems; reactions are grouped by the subsystem or pathway that their identifiers have in BiGG, VMH, KEGG or MetaCyc, so a group may be only a fragment of its pathway.

- ATP + L-Glutamate + Ammonium → ADP + L-Glutamine + H+ + Phosphate in the cytosol. glutamine synthetase (EC 6.3.1.2), encoded by PA3356 or spuI [PA0296] or PA2040 or PA5522 or PA5508 or spuB [PA0298] or glnA [PA5119].
- L-Glutamine + H2O → L-Glutamate + Ammonium in the cytosol. glutaminase (EC 1.4.1.13, 1.4.7.1, 3.5.1.2), encoded by PA1638.
- L-Glutamate + H2O + NADP+ ⇌ 2-Oxoglutarate + H+ + NADPH + Ammonium in the cytosol. glutamate dehydrogenase (NADP) (EC 1.4.1.13, 1.4.1.3, 1.4.1.4), encoded by gdhA [PA4588].
- 2-Oxoglutarate + L-Glutamine + H+ + NADPH → 2 L-Glutamate + NADP+ in the cytosol. glutamate synthase (NADPH) (EC 1.4.1.13), encoded by gltB [PA5036] and gltD [PA5035].

Subsystem: Glutamate metabolism